L-isoleucine biosynthesis II in an organism or community that the file does not name
Subsystem of akk_GCF_000020225.1 (Zhangjyfree/fast-mic-manuscript), a genome-scale metabolic model of an organism or community that the file does not name. It holds 19 reactions and 9 genes.

1. L-Leucine:2-oxoglutarate aminotransferase (rxn00806_c0), EC 2.6.1.42
   2-Oxoglutarate + L-Leucine <-> L-Glutamate + 4MOP  (cytosol)

2. L-Valine:2-oxoglutarate aminotransferase (rxn00903_c0), EC 2.6.1.42
   2-Oxoglutarate + L-Valine <-> L-Glutamate + 3-Methyl-2-oxobutanoate  (cytosol)

3. L-Isoleucine:2-oxoglutarate aminotransferase (rxn01575_c0), EC 2.6.1.42
   2-Oxoglutarate + L-Isoleucine <-> L-Glutamate + 3MOP  (cytosol)

4. 2,3-Dihydroxy-3-methylbutanoate hydro-lyase (rxn00898_c0), EC 4.2.1.9
   2,3-Dihydroxy-isovalerate -> H2O + 3-Methyl-2-oxobutanoate  (cytosol)
   Genes: NC_010655_1_1115

5. (R)-2,3-Dihydroxy-3-methylbutanoate hydro-lyase (rxn15467_c0), EC 4.2.1.9
   (2R)-2,3-dihydroxy-3-methylbutanoate -> H2O + 3-Methyl-2-oxobutanoate  (cytosol)
   Genes: NC_010655_1_1115

6. pyruvate:pyruvate acetaldehydetransferase (decarboxylating) (rxn00003_c0), EC 2.2.1.6
   H+ + 2 Pyruvate -> CO2 + ALCTT  (cytosol)
   Genes: NC_010655_1_1653

7. 2-Acetolactate pyruvate-lyase (carboxylating) (rxn02185_c0), EC 2.2.1.6
   ALCTT + TPP <-> Pyruvate + 2-Hydroxyethyl-ThPP  (cytosol)
   Genes: NC_010655_1_1653

8. pyruvate:thiamin diphosphate acetaldehydetransferase (decarboxylating) (rxn00011_c0), EC 2.2.1.6
   H+ + Pyruvate + TPP -> CO2 + 2-Hydroxyethyl-ThPP  (cytosol)
   Genes: NC_010655_1_1653 and NC_010655_1_889

9. (S)-2-Aceto-2-hydroxybutanoate pyruvate-lyase (carboxylating) (rxn03194_c0), EC 2.2.1.6
   2-Hydroxyethyl-ThPP + 2-Oxobutyrate <-> TPP + 2-Aceto-2-hydroxybutanoate  (cytosol)
   Genes: NC_010655_1_1653

10. (S)-2-Acetolactate pyruvate-lyase (carboxylating) (rxn15491_c0), EC 2.2.1.6
   TPP + (2S)-2-hydroxy-2-methyl-3-oxobutanoate <-> Pyruvate + 2-Hydroxyethyl-ThPP  (cytosol)
   Genes: NC_010655_1_1653

11. rxn05109 (rxn05109_c0), EC 2.3.3.21
   H2O + Pyruvate + Acetyl-CoA -> H+ + CoA + D-Citramalate  (cytosol)
   Genes: NC_010655_1_2047 or NC_010655_1_68

12. (R)-2-Methylmalate hydro-lyase (rxn02749_c0), EC 4.2.1.35
   D-Citramalate <-> H2O + Citraconate  (cytosol)
   Genes: NC_010655_1_671 and NC_010655_1_672

13. rxn02751 (rxn02751_c0)
   H2O + Citraconate <-> D-erythro-3-Methylmalate  (cytosol)
   Genes: NC_010655_1_671

14. (2R,3S)-3-methylmalate:NAD+ oxidoreductase (rxn00735_c0), EC 1.1.1.85
   NAD + D-erythro-3-Methylmalate -> CO2 + NADH + 2-Oxobutyrate  (cytosol)
   Genes: NC_010655_1_790

15. pyruvate:2-oxobutanoate acetaldehydetransferase (decarboxylating) (rxn08043_c0), EC 2.2.1.6
   H+ + Pyruvate + 2-Oxobutyrate -> CO2 + 2-Aceto-2-hydroxybutanoate  (cytosol)
   Genes: NC_010655_1_1653

16. ketol-acid reductoisomerase (2-Acetolactate) (rxn08764_c0), EC 1.1.1.86
   H+ + NADPH + 2-Aceto-2-hydroxybutanoate <-> NADP + 2,3-Dihydroxy-3-methylvalerate  (cytosol)
   Genes: NC_010655_1_1180

17. (R)-2,3-Dihydroxy-3-methylpentanoate hydro-lyase (rxn03437_c0), EC 4.2.1.9
   2,3-Dihydroxy-3-methylvalerate -> H2O + 3MOP  (cytosol)
   Genes: NC_010655_1_1115

18. dihydroxy-acid dehydratase (2,3-dihydroxy-3-methylpentanoate) (rxn09889_c0), EC 4.2.1.9
   2,3-Dihydroxy-3-methylvalerate -> H2O + (R)-2-Oxo-3-methylpentanoate  (cytosol)
   Genes: NC_010655_1_1115

19. pyruvate:pyruvate acetaldehydetransferase (decarboxylating) (rxn15021_c0), EC 2.2.1.6
   H+ + 2 Pyruvate -> CO2 + (2S)-2-hydroxy-2-methyl-3-oxobutanoate  (cytosol)
   Genes: NC_010655_1_1653